Arginine and proline metabolism in an organism or community that the file does not name
Subsystem of AAA027L06_SEED_model (joshamilton/Hamilton_acI_2017), a genome-scale metabolic model of an organism or community that the file does not name. It holds 14 reactions and 13 genes.
The model file names no subsystems; reactions are grouped by the subsystem or pathway that their identifiers have in BiGG, VMH, KEGG or MetaCyc, so a group may be only a fragment of its pathway.

reaction | equation | compartment | EC | gene rule | PMID
L-Proline:NAD+ 5-oxidoreductase | L-Proline + NAD <-> H+ + NADH + 1-Pyrroline-5-carboxylate | cytosol_0 | 1.5.1.2 | AAA027L06_CDS_1364 | -
Proline dehydrogenase | FAD + L-Proline <-> FADH2 + 1-Pyrroline-5-carboxylate | cytosol_0 | 1.5.99.8 | AAA027L06_CDS_2371 | -
L-Proline:NADP+ 5-oxidoreductase | NADP + L-Proline <-> H+ + 1-Pyrroline-5-carboxylate + NADPH | cytosol_0 | 1.5.1.2 | AAA027L06_CDS_1364 | -
4-Aminobutyraldehyde:NAD+ oxidoreductase | 4-Aminobutanal + NADP + H2O -> 2 H+ + GABA + NADPH | cytosol_0 | 1.2.1.3 | AAA027L06_CDS_1203 or AAA027L06_CDS_2113 or AAA027L06_CDS_1204 | -
trans-4-Hydroxy-L-proline 2-epimerase | trans-4-Hydroxy-L-proline <-> cis-4-Hydroxy-D-proline | cytosol_0 | 5.1.1.8 | AAA027L06_CDS_2068 | -
4-aminobutanal:NAD+ 1-oxidoreductase | 4-Aminobutanal + H2O + NAD -> 2 H+ + NADH + GABA | cytosol_0 | 1.2.1.3 | AAA027L06_CDS_1573 or (AAA027L06_CDS_1203 or AAA027L06_CDS_2113 or AAA027L06_CDS_1204) | -
Carbamoyl-phosphate:L-ornithine carbamoyltransferase | Ornithine + Carbamoylphosphate -> 2 H+ + Phosphate + Citrulline | cytosol_0 | 2.1.3.3 | AAA027L06_CDS_2164 | -
ATP:N-acetyl-L-glutamate 5-phosphotransferase | H+ + ATP + N-Acetyl-L-glutamate <-> n-acetylglutamyl-phosphate + ADP | cytosol_0 | 2.7.2.8 | AAA027L06_CDS_1498 | -
N-Acetyl-L-glutamate-5-semialdehyde:NADP+ 5-oxidoreductase | n-acetylglutamyl-phosphate + NADPH -> NADP + 2-Acetamido-5-oxopentanoate + Phosphate | cytosol_0 | 1.2.1.38 | AAA027L06_CDS_1499 | -
trans-4-Hydroxy-L-proline:NAD+ oxidoreductase | FAD + trans-4-Hydroxy-L-proline <-> 3-Hydroxy-L-1-pyrroline-5-carboxylate + FADH2 | cytosol_0 | 1.5.99.8 | AAA027L06_CDS_2371 | -
L-Glutamate 5-semialdehyde:NAD+ oxidoreductase | L-Glutamate5-semialdehyde + H2O + NAD -> 2 H+ + NADH + L-Glutamate | cytosol_0 | 1.5.1.12 | AAA027L06_CDS_2371 | -
ATP:L-glutamate 5-phosphotransferase | H+ + ATP + L-Glutamate <-> L-Glutamyl 5-phosphate + ADP | cytosol_0 | 2.7.2.11 | AAA027L06_CDS_1403 or AAA027L06_CDS_1599 | -
L-Glutamate-5-semialdehyde:NADP+ 5-oxidoreductase (phosphorylationg) | L-Glutamyl 5-phosphate + NADPH -> L-Glutamate5-semialdehyde + NADP + Phosphate | cytosol_0 | 1.2.1.41 | AAA027L06_CDS_1597 | -
L-glutamate 5-semialdehyde dehydratase (spontaneous) | L-Glutamate5-semialdehyde -> H+ + H2O + 1-Pyrroline-5-carboxylate | cytosol_0 | - | unknown gene | -

Genes: AAA027L06_CDS_1364, AAA027L06_CDS_2371, AAA027L06_CDS_1597, AAA027L06_CDS_1403, AAA027L06_CDS_1599, AAA027L06_CDS_1203, AAA027L06_CDS_2113, AAA027L06_CDS_1204, AAA027L06_CDS_1499, AAA027L06_CDS_2068, AAA027L06_CDS_1573, AAA027L06_CDS_2164, AAA027L06_CDS_1498